One subsystem of EMBL GEMs Corynebacterium ammoniagenes DSM 20306 DSM 20306 9 6, a genome-scale metabolic model of Corynebacterium ammoniagenes DSM 20306 DSM 20306 9 6: 4 reactions and 4 genes.
The model file names no subsystems; reactions are grouped by the subsystem or pathway that their identifiers have in BiGG, VMH, KEGG or MetaCyc, so a group may be only a fragment of its pathway.

reaction | equation | compartment | EC | gene rule | PMID
Acyl Carrier Protein Synthase | CoA + H2O => 2 H+ + Pantetheine 4'-phosphate + Adenosine 3',5'-bisphosphate | cytosol | 3.6.1.- | WP_003846113.1 | -
2C-methyl-D-erythritol 2,4 cyclodiphosphate dehydratase | 2-C-methyl-D-erythritol 2,4-cyclodiphosphate + H+ + Ferredoxin (reduced form 4:2) => 1-hydroxy-2-methyl-2-(E)-butenyl 4-diphosphate + H2O + Ferredoxin (oxidized form 4:2) | cytosol | - | WP_003845396.1 | -
Phosphopantothenate-cysteine ligase | D-4'-Phosphopantothenate + CTP + L-Cysteine => N-((R)-4-Phosphopantothenoyl)-L-cysteine + CDP + H+ + Phosphate | cytosol | 6.3.2.5 | WP_077715805.1 | -
Protoporphyrinogen oxidase (anaerobic, FAD) | 3 FAD + Protoporphyrinogen IX => 3 FADH2 + Protoporphyrin | cytosol | - | WP_003848470.1 | -

Genes: WP_003846113.1, WP_003845396.1, WP_077715805.1, WP_003848470.1

Subsystem: Vitamins and Cofactor Biosynthesis